Other Amino Acid Metabolism in an organism or community that the file does not name
Subsystem of GCF_001423465 (apachecolab/GEM-Generation-Pipeline), a genome-scale metabolic model of an organism or community that the file does not name. It holds 4 reactions and 7 genes.
The model file names no subsystems; reactions are grouped by the subsystem or pathway that their identifiers have in BiGG, VMH, KEGG or MetaCyc, so a group may be only a fragment of its pathway.

- Acetamide + H2O → Acetate + Ammonium in the cytosol. Amidase (EC 3.5.1.4), encoded by WP_056843149.1 or WP_056844996.1. Rhea 45048, 45049; KEGG R00321; MetaNetX MNXR95815.
- Choline + NAD+ → Betaine aldehyde + H+ + NADH in the cytosol. Choline dehydrogenase (EC 1.1.1.1), encoded by WP_056844669.1 or WP_056844849.1. Rhea 33051, 33052; KEGG R08557; MetaNetX MNXR96697.
- D-Alanine + H2O + O2 → Hydrogen peroxide + Ammonium + Pyruvate in the cytosol. D amino acid oxidase (EC 1.4.3.19, 1.4.3.3), encoded by WP_056842745.1. Rhea 22688, 22689; KEGG R05861; MetaNetX MNXR97134.
- L-Alanine + Reduced glutathione → Cys Gly + 5 L Glutamyl L alanine in the cytosol. G glutamyltransferase (EC 2.3.2.2), encoded by WP_056842288.1 or WP_056842518.1. MetaNetX MNXR100451.